ecModel (SysBioChalmers/EnzymeConstrained_humanModels): Transport reactions (part 11 of 14)
Organism: Homo sapiens
3361 reactions and 357 genes.

2422. (reversible) (No1)
   adenosine [extracellular] + inosine [cytosol] + 6.6138e-11 prot_P49327 [extracellular] → adenosine [cytosol] + inosine [extracellular]
   Genes: FASN

2423. (reversible)
   inosine [extracellular] → inosine [cytosol]
   Genes: SLC29A1 or SLC29A2

2424. HMR_5042
   inosine [cytosol] → inosine [extracellular]
   Genes: SLC29A1 or SLC29A2

2425. HMR_5034
   thymidine [cytosol] → thymidine [extracellular]
   Genes: SLC29A1 or SLC29A2

2426. (reversible)
   thymidine [extracellular] → thymidine [cytosol]
   Genes: SLC29A1 or SLC29A2

2427. HMR_5033
   thymidine [cytosol] → thymidine [mitochondria]
   Genes: SLC29A1

2428. (reversible)
   thymidine [mitochondria] → thymidine [cytosol]
   Genes: SLC29A1

2429. HMR_7726
   thymidine [cytosol] → thymidine [lysosome]
   Genes: SLC29A3

2430. (reversible)
   thymidine [lysosome] → thymidine [cytosol]
   Genes: SLC29A3

2431. HMR_5035
   uridine [cytosol] → uridine [extracellular]
   Genes: SLC29A1 or SLC29A2

2432. (reversible)
   uridine [extracellular] → uridine [cytosol]
   Genes: SLC29A1 or SLC29A2

2433. HMR_7719
   uridine [cytosol] → uridine [mitochondria]
   Genes: SLC29A1

2434. (reversible)
   uridine [mitochondria] → uridine [cytosol]
   Genes: SLC29A1

2435. HMR_7718
   uridine [cytosol] → uridine [lysosome]
   Genes: SLC29A3

2436. (reversible)
   uridine [lysosome] → uridine [cytosol]
   Genes: SLC29A3

2437. HMR_5206
   apoA1 [cytosol] → apoA1 [extracellular]

2438. HMR_5204
   apoA1 [extracellular] → apoA1 [lysosome]

2439. (reversible)
   apoA1 [extracellular] → apoA1 [cytosol]

2440. HMR_5296
   methanol [cytosol] → methanol [extracellular]

2441. (reversible)
   methanol [extracellular] → methanol [cytosol]

2442. HMR_8753
   methanol [cytosol] → methanol [lysosome]

2443. (reversible)
   methanol [lysosome] → methanol [cytosol]

2444. HMR_5445
   ATP [cytosol] + H2O [cytosol] + S-glutathionyl-ethacrynic acid [cytosol] → ADP [cytosol] + Pi [cytosol] + S-glutathionyl-ethacrynic acid [extracellular]
   Genes: ABCC5

2445. HMR_5987
   Fe2+ [extracellular] + H+ [extracellular] → Fe2+ [cytosol] + H+ [cytosol]
   Genes: SLC11A2 or SLC40A1

2446. HMR_9197
   Fe2+ [cytosol] → Fe2+ [extracellular]
   Genes: SLC40A1

2447. HMR_5420
   Fe2+ [cytosol] → Fe2+ [mitochondria]
   Genes: SLC25A37 or SLC25A28

2448. HMR_5989
   H+ [extracellular] + zinc [extracellular] → H+ [cytosol] + zinc [cytosol]
   Genes: SLC7A6 or SLC39A14 or SLC11A2 or SLC39A8 or SLC39A6 or SLC39A3 or SLC39A1 or SLC39A4 or SLC39A10

2449. HMR_6370
   zinc [cytosol] → zinc [extracellular]
   Genes: SLC30A1

2450. HMR_6059
   H+ [extracellular] + thiamin [extracellular] → H+ [cytosol] + thiamin [cytosol]
   Genes: SLC19A2

2451. Thiamine Transport in via Proton Antiport (reversible)
   H+ [extracellular] + thiamin [cytosol] → H+ [cytosol] + thiamin [extracellular]
   Genes: SLC19A2

2452. Thiamine Transport in via Proton Antiport
   H+ [cytosol] + thiamin [extracellular] → H+ [extracellular] + thiamin [cytosol]
   Genes: SLC19A2

2453. HMR_6241
   noradrenaline [cytosol] → noradrenaline [extracellular]
   Genes: SLC29A4

2454. (reversible)
   noradrenaline [extracellular] → noradrenaline [cytosol]
   Genes: SLC29A4

2455. HMR_7637
   2 ATP [cytosol] + 2 H2O [cytosol] + 3 noradrenaline [cytosol] → 2 ADP [cytosol] + 3 noradrenaline [extracellular] + 2 Pi [cytosol]
   Genes: SLC18A2

2456. Secretion of Noradrenaline  via Secretory Vesicle (ATP Driven), EC 2.7.7.18
   ATP [cytosol] + H2O [cytosol] + noradrenaline [cytosol] → ADP [cytosol] + H+ [cytosol] + noradrenaline [extracellular] + Pi [cytosol]
   Genes: SLC18A2

2457. HMR_6247
   prostaglandin F2alpha [extracellular] → prostaglandin F2alpha [cytosol]
   Genes: SLCO2A1

2458. HMR_6257
   reverse triiodthyronine [cytosol] → reverse triiodthyronine [extracellular]
   Genes: SLCO4A1

2459. (reversible)
   reverse triiodthyronine [extracellular] → reverse triiodthyronine [cytosol]
   Genes: SLCO4A1

2460. HMR_6266
   prostaglandin D2 [extracellular] → prostaglandin D2 [cytosol]
   Genes: SLCO2A1

2461. HMR_6366
   deoxyguanosine [cytosol] → deoxyguanosine [extracellular]
   Genes: SLC29A1 or SLC29A2

2462. (reversible)
   deoxyguanosine [extracellular] → deoxyguanosine [cytosol]
   Genes: SLC29A1 or SLC29A2

2463. HMR_4997
   deoxyguanosine [cytosol] → deoxyguanosine [mitochondria]
   Genes: SLC29A1 or SLC29A2

2464. HMR_6367
   deoxyadenosine [cytosol] → deoxyadenosine [extracellular]
   Genes: SLC29A1 or SLC29A2

2465. (reversible)
   deoxyadenosine [extracellular] → deoxyadenosine [cytosol]
   Genes: SLC29A1 or SLC29A2

2466. HMR_6368
   deoxycytidine [cytosol] → deoxycytidine [extracellular]
   Genes: SLC29A1 or SLC29A2

2467. (reversible)
   deoxycytidine [extracellular] → deoxycytidine [cytosol]
   Genes: SLC29A1 or SLC29A2

2468. HMR_8475
   deoxycytidine [cytosol] → deoxycytidine [mitochondria]
   Genes: SLC29A1 or SLC29A2

2469. (reversible)
   deoxycytidine [mitochondria] → deoxycytidine [cytosol]
   Genes: SLC29A1 or SLC29A2

2470. HMR 8476
   deoxycytidine [cytosol] → deoxycytidine [nucleus]
   Genes: SLC29A1 or SLC29A2

2471. (reversible)
   deoxycytidine [nucleus] → deoxycytidine [cytosol]
   Genes: SLC29A1 or SLC29A2

2472. HMR_6424
   alpha-tocotrienol [cytosol] → alpha-tocotrienol [extracellular]

2473. (reversible)
   alpha-tocotrienol [extracellular] → alpha-tocotrienol [cytosol]

2474. HMR_6425
   alpha-tocotrienol [cytosol] → alpha-tocotrienol [endoplasmic reticulum]

2475. (reversible)
   alpha-tocotrienol [endoplasmic reticulum] → alpha-tocotrienol [cytosol]

2476. HMR_6462
   gamma-tocopherol [cytosol] → gamma-tocopherol [extracellular]

2477. (reversible)
   gamma-tocopherol [extracellular] → gamma-tocopherol [cytosol]

2478. HMR_6463
   gamma-tocopherol [cytosol] → gamma-tocopherol [endoplasmic reticulum]

2479. (reversible)
   gamma-tocopherol [endoplasmic reticulum] → gamma-tocopherol [cytosol]

2480. HMR_6474
   alpha-tocopherol [cytosol] → alpha-tocopherol [extracellular]
   Genes: NPC1L1 and SCARB1

2481. (reversible)
   alpha-tocopherol [extracellular] → alpha-tocopherol [cytosol]
   Genes: NPC1L1 and SCARB1

2482. HMR_6475
   alpha-tocopherol [cytosol] → alpha-tocopherol [endoplasmic reticulum]

2483. (reversible)
   alpha-tocopherol [endoplasmic reticulum] → alpha-tocopherol [cytosol]

2484. Efflux of Alpha-Tocopherol into the Lyphatics in Chylomicrons
   alpha-tocopherol [cytosol] + ATP [cytosol] + H2O [cytosol] → ADP [cytosol] + alpha-tocopherol [extracellular] + H+ [cytosol] + Pi [cytosol]
   Genes: ABCA1

2485. HMR_6516
   hydrogen-cyanide [cytosol] → hydrogen-cyanide [extracellular]

2486. (reversible)
   hydrogen-cyanide [extracellular] → hydrogen-cyanide [cytosol]

2487. HMR_6732
   dopamine [cytosol] → dopamine [extracellular]
   Genes: SLC29A4

2488. Dopa Transport by Ent4
   dopamine [extracellular] + H+ [extracellular] → dopamine [cytosol] + H+ [cytosol]
   Genes: SLC29A4

2489. HMR_7636
   2 ATP [cytosol] + 3 dopamine [cytosol] + 2 H2O [cytosol] → 2 ADP [cytosol] + 3 dopamine [extracellular] + 2 Pi [cytosol]
   Genes: SLC18A2

2490. (reversible)
   dopamine [extracellular] → dopamine [cytosol]
   Genes: SLC29A4

2491. Secretion of Dopamine via Secretory Vesicle (ATP Driven), EC 2.1.1.6
   ATP [cytosol] + dopamine [cytosol] + H2O [cytosol] → ADP [cytosol] + dopamine [extracellular] + H+ [cytosol] + Pi [cytosol]
   Genes: SLC18A2

2492. Dopa Transport by Ent4 (reversible)
   dopamine [cytosol] + H+ [cytosol] → dopamine [extracellular] + H+ [extracellular]
   Genes: SLC29A4

2493. HMR_7631
   Ca2+ [cytosol] + K+ [cytosol] + 4 Na+ [extracellular] → Ca2+ [extracellular] + K+ [extracellular] + 4 Na+ [cytosol]
   Genes: SLC24A1

2494. Na+/Ca2+-NH4+ Antiport
   Ca2+ [extracellular] + 4 Na+ [cytosol] + NH4+ [extracellular] → Ca2+ [cytosol] + 4 Na+ [extracellular] + NH4+ [cytosol]
   Genes: SLC24A1

2495. HMR_7632
   Ca2+ [cytosol] + 4 Na+ [extracellular] + NH3 [cytosol] → Ca2+ [extracellular] + 4 Na+ [cytosol] + NH3 [extracellular]
   Genes: SLC24A1

2496. Na+/Ca2+-NH4+ Antiport (reversible)
   Ca2+ [cytosol] + 4 Na+ [extracellular] + NH4+ [cytosol] → Ca2+ [extracellular] + 4 Na+ [cytosol] + NH4+ [extracellular]
   Genes: SLC24A1

2497. (arm)
   ATP + 2 Ca2+ + H2O → pmet_HMR_7629  (cytosol)
   Genes: ATP2C1 or ATP2B4 or ATP2B1 or ATP2A3 or ATP2A2 or ATP2A1

2498. (No1)
   pmet_HMR_7629 [cytosol] + 2.1368e-06 prot_P98194 [extracellular] → ADP [cytosol] + 2 Ca2+ [extracellular] + Pi [cytosol]
   Genes: ATP2C1

2499. (No2)
   pmet_HMR_7629 [cytosol] + 2.1368e-06 prot_P23634 [extracellular] → ADP [cytosol] + 2 Ca2+ [extracellular] + Pi [cytosol]
   Genes: ATP2B4

2500. (No3)
   pmet_HMR_7629 [cytosol] + 2.1368e-06 prot_P20020 [extracellular] → ADP [cytosol] + 2 Ca2+ [extracellular] + Pi [cytosol]
   Genes: ATP2B1

2501. (No4)
   pmet_HMR_7629 [cytosol] + 2.1368e-06 prot_Q93084 [extracellular] → ADP [cytosol] + 2 Ca2+ [extracellular] + Pi [cytosol]
   Genes: ATP2A3

2502. (No5)
   pmet_HMR_7629 [cytosol] + 2.1368e-06 prot_P16615 [extracellular] → ADP [cytosol] + 2 Ca2+ [extracellular] + Pi [cytosol]
   Genes: ATP2A2

2503. (No6)
   pmet_HMR_7629 [cytosol] + 2.1368e-06 prot_O14983 [extracellular] → ADP [cytosol] + 2 Ca2+ [extracellular] + Pi [cytosol]
   Genes: ATP2A1

2504. Ca ATPase (arm)
   ATP + Ca2+ + H2O → pmet_CAATPS  (cytosol)
   Genes: ATP2B4 or ATP2B1

2505. Ca ATPase (No1)
   1.8643e-06 prot_P23634 [extracellular] + pmet_CAATPS [cytosol] → ADP [cytosol] + Ca2+ [extracellular] + H+ [extracellular] + Pi [cytosol]
   Genes: ATP2B4

2506. Ca ATPase (No2)
   1.8643e-06 prot_P20020 [extracellular] + pmet_CAATPS [cytosol] → ADP [cytosol] + Ca2+ [extracellular] + H+ [extracellular] + Pi [cytosol]
   Genes: ATP2B1

2507. HMR_7635
   3 adrenaline [cytosol] + 2 ATP [cytosol] + 2 H2O [cytosol] → 2 ADP [cytosol] + 3 adrenaline [extracellular] + 2 Pi [cytosol]
   Genes: SLC18A2

2508. (reversible)
   adrenaline [extracellular] → adrenaline [cytosol]
   Genes: SLC29A4

2509. HMR_9192
   adrenaline [cytosol] → adrenaline [extracellular]
   Genes: SLC29A4

2510. Adrenaline Secretion via Secretory Vesicle (ATP Driven)
   adrenaline [cytosol] + ATP [cytosol] + H2O [cytosol] → ADP [cytosol] + adrenaline [extracellular] + H+ [cytosol] + Pi [cytosol]
   Genes: SLC18A2

2511. HMR_7639
   D-aspartate [extracellular] + H+ [extracellular] + K+ [cytosol] + 3 Na+ [extracellular] → D-aspartate [cytosol] + H+ [cytosol] + K+ [extracellular] + 3 Na+ [cytosol]
   Genes: SLC1A3 or SLC1A7

2512. D-Aspartate Transport, Extracellular
   D-aspartate [cytosol] → D-aspartate [extracellular]

2513. D-Aspartate Transport, Extracellular (reversible)
   D-aspartate [extracellular] → D-aspartate [cytosol]

2514. HMR_7690
   PNP [cytosol] → PNP [extracellular]

2515. (reversible)
   PNP [extracellular] → PNP [cytosol]

2516. HMR_7691
   ATP [cytosol] + cAMP [cytosol] + H2O [cytosol] → ADP [cytosol] + cAMP [extracellular] + Pi [cytosol]
   Genes: ABCC5 or ABCC4

2517. HMR_7692
   ATP [cytosol] + cGMP [cytosol] + H2O [cytosol] → ADP [cytosol] + cGMP [extracellular] + Pi [cytosol]
   Genes: ABCC5 or ABCC4

2518. HMR_7735
   heme [cytosol] → heme [extracellular]
   Genes: SLC46A1

2519. (reversible)
   heme [extracellular] → heme [cytosol]
   Genes: SLC46A1

2520. HMR_4760
   heme [cytosol] → heme [mitochondria]
   Genes: ABCB6

2521. (reversible)
   heme [mitochondria] → heme [cytosol]
   Genes: ABCB6

2522. Heme Transport by ABCg2
   ATP [cytosol] + H2O [cytosol] + heme [cytosol] → ADP [cytosol] + H+ [cytosol] + heme [extracellular] + Pi [cytosol]
   Genes: ABCG2

2523. HMR_7896
   ethanolamine [cytosol] → ethanolamine [extracellular]

2524. (reversible)
   ethanolamine [extracellular] → ethanolamine [cytosol]

2525. HMR 7898
   ITP [cytosol] → ITP [extracellular]

2526. (reversible)
   ITP [extracellular] → ITP [cytosol]

2527. HMR 7900
   dITP [cytosol] → dITP [extracellular]

2528. (reversible)
   dITP [extracellular] → dITP [cytosol]

2529. HMR_7964
   ATP [cytosol] + estrone-glucuronide [cytosol] + H2O [cytosol] → ADP [cytosol] + estrone-glucuronide [extracellular] + Pi [cytosol]
   Genes: ABCC3

2530. HMR_7967
   androsterone-glucuronide [cytosol] + ATP [cytosol] + H2O [cytosol] → ADP [cytosol] + androsterone-glucuronide [extracellular] + Pi [cytosol]
   Genes: ABCC1

2531. HMR_7982
   ATP [cytosol] + etiocholan-3alpha-ol-17-one 3-glucuronide [cytosol] + H2O [cytosol] → ADP [cytosol] + etiocholan-3alpha-ol-17-one 3-glucuronide [extracellular] + Pi [cytosol]
   Genes: ABCC1

2532. HMR_7986
   16-glucuronide-estriol [cytosol] + ATP [cytosol] + H2O [cytosol] → 16-glucuronide-estriol [extracellular] + ADP [cytosol] + Pi [cytosol]
   Genes: ABCC1

2533. HMR_7990
   5alpha-dihydrotestosterone-glucuronide [cytosol] + ATP [cytosol] + H2O [cytosol] → 5alpha-dihydrotestosterone-glucuronide [extracellular] + ADP [cytosol] + Pi [cytosol]
   Genes: ABCC1

2534. HMR_7994
   vitamin D2 [cytosol] → vitamin D2 [extracellular]

2535. (reversible)
   vitamin D2 [extracellular] → vitamin D2 [cytosol]

2536. HMR_7995
   vitamin D2 [cytosol] → vitamin D2 [mitochondria]

2537. (reversible)
   vitamin D2 [mitochondria] → vitamin D2 [cytosol]

2538. HMR_8214
   digalactosylceramidesulfate [cytosol] → digalactosylceramidesulfate [extracellular]

2539. (reversible)
   digalactosylceramidesulfate [extracellular] → digalactosylceramidesulfate [cytosol]

2540. Extracellular Transport of Digalactosylceramidesulfate, Active Transport, EC 3.6.3.44
   ATP [cytosol] + digalactosylceramidesulfate [cytosol] + H2O [cytosol] → ADP [cytosol] + digalactosylceramidesulfate [extracellular] + H+ [cytosol] + Pi [cytosol]
   Genes: ABCC1

2541. HMR_8225
   acetyl-CoA [cytosol] → acetyl-CoA [Golgi apparatus]
   Genes: SLC33A1

2542. (reversible)
   acetyl-CoA [Golgi apparatus] → acetyl-CoA [cytosol]
   Genes: SLC33A1

2543. Acetyl Coenzyme A Transport
   acetyl-CoA [cytosol] → acetyl-CoA [endoplasmic reticulum]
   Genes: SLC33A1

2544. Acetyl Coenzyme A Transport (reversible)
   acetyl-CoA [endoplasmic reticulum] → acetyl-CoA [cytosol]
   Genes: SLC33A1

2545. HMR_8340
   L-arabinose [cytosol] → L-arabinose [extracellular]

2546. (reversible)
   L-arabinose [extracellular] → L-arabinose [cytosol]

2547. HMR 8374
   chitin-component [cytosol] → chitin-component [extracellular]

2548. (reversible)
   chitin-component [extracellular] → chitin-component [cytosol]

2549. HMR 8567
   maltodecaose [cytosol] → maltodecaose [extracellular]

2550. (reversible)
   maltodecaose [extracellular] → maltodecaose [cytosol]

2551. HMR_8586
   maltose [cytosol] → maltose [extracellular]
   Genes: SLC2A3

2552. (reversible)
   maltose [extracellular] → maltose [cytosol]
   Genes: SLC2A3

2553. HMR_8633
   ATP [cytosol] + bilirubin-monoglucuronoside [cytosol] + H2O [cytosol] → ADP [cytosol] + bilirubin-monoglucuronoside [extracellular] + Pi [cytosol]
   Genes: ABCC1

2554. HMR_8636
   cytosine [cytosol] → cytosine [extracellular]
   Genes: SLC29A2

2555. (reversible)
   cytosine [extracellular] → cytosine [cytosol]
   Genes: SLC29A2

2556. HMR_8678
   cortisol [cytosol] → cortisol [extracellular]

2557. (reversible)
   cortisol [extracellular] → cortisol [cytosol]

2558. HMR_8846
   dehydroascorbic acid [cytosol] → dehydroascorbic acid [extracellular]
   Genes: SLC2A3 or SLC2A1

2559. (reversible)
   dehydroascorbic acid [extracellular] → dehydroascorbic acid [cytosol]
   Genes: SLC2A3 or SLC2A1

2560. HMR_8850
   ATP [cytosol] + H2O [cytosol] + testosterone glucuronide [cytosol] → ADP [cytosol] + Pi [cytosol] + testosterone glucuronide [extracellular]
   Genes: ABCC1

2561. HMR_8865
   16-hydroxyhexadecanoic acid [cytosol] → 16-hydroxyhexadecanoic acid [extracellular]

2562. (reversible)
   16-hydroxyhexadecanoic acid [extracellular] → 16-hydroxyhexadecanoic acid [cytosol]

2563. HMR_8867
   D-xylose [cytosol] → D-xylose [extracellular]
   Genes: SLC2A3

2564. (reversible)
   D-xylose [extracellular] → D-xylose [cytosol]
   Genes: SLC2A3

2565. HMR_8901
   GQ1b [cytosol] → GQ1b [extracellular]

2566. (reversible)
   GQ1b [extracellular] → GQ1b [cytosol]

2567. HMR_8929
   D-proline [extracellular] + H+ [extracellular] → D-proline [cytosol] + H+ [cytosol]
   Genes: SLC36A1

2568. D-Proline Transport, Extracellular
   D-proline [cytosol] → D-proline [extracellular]

2569. D-Proline Transport, Extracellular (reversible)
   D-proline [extracellular] → D-proline [cytosol]

2570. HMR_8931
   progesterone [cytosol] → progesterone [extracellular]

2571. (reversible)
   progesterone [extracellular] → progesterone [cytosol]

2572. HMR_9173
   XTP [cytosol] → XTP [extracellular]

2573. (reversible)
   XTP [extracellular] → XTP [cytosol]

2574. HMR 9178
   etiocholanolone [cytosol] → etiocholanolone [extracellular]

2575. (reversible)
   etiocholanolone [extracellular] → etiocholanolone [cytosol]

2576. HMR 9177
   etiocholanolone [cytosol] → etiocholanolone [endoplasmic reticulum]

2577. (reversible)
   etiocholanolone [endoplasmic reticulum] → etiocholanolone [cytosol]

2578. HMR_9183
   ADP-glucose [cytosol] → ADP-glucose [extracellular]

2579. (reversible)
   ADP-glucose [extracellular] → ADP-glucose [cytosol]

2580. HMR 9184
   ADP-mannose [cytosol] → ADP-mannose [extracellular]

2581. (reversible)
   ADP-mannose [extracellular] → ADP-mannose [cytosol]

2582. HMR 9188
   hyodeoxycholate [cytosol] → hyodeoxycholate [extracellular]

2583. (reversible)
   hyodeoxycholate [extracellular] → hyodeoxycholate [cytosol]

2584. HMR_9650
   coproporphyrin III [cytosol] → coproporphyrin III [extracellular]

2585. (reversible)
   coproporphyrin III [extracellular] → coproporphyrin III [cytosol]

2586. Transport by Atb Binding Cassette Transporter ABCc2 into Extracellular Space
   ATP [cytosol] + coproporphyrin III [cytosol] + H2O [cytosol] → ADP [cytosol] + coproporphyrin III [extracellular] + H+ [cytosol] + Pi [cytosol]
   Genes: ABCB6

2587. HMR_9731
   glycophosphatidylinositol-(GPI)-anchored-protein-precursor [cytosol] → glycophosphatidylinositol-(GPI)-anchored-protein-precursor [extracellular]

2588. (reversible)
   glycophosphatidylinositol-(GPI)-anchored-protein-precursor [extracellular] → glycophosphatidylinositol-(GPI)-anchored-protein-precursor [cytosol]

2589. (reversible)
   glycophosphatidylinositol-(GPI)-anchored-protein-precursor [cytosol] → glycophosphatidylinositol-(GPI)-anchored-protein-precursor [endoplasmic reticulum]

2590. HMR_9732
   glycophosphatidylinositol-(GPI)-anchored-protein-precursor [endoplasmic reticulum] → glycophosphatidylinositol-(GPI)-anchored-protein-precursor [cytosol]

2591. HMR_4312
   D-glucitol [cytosol] → D-glucitol [extracellular]
   Genes: ARCN1 or COPE or COPA or COPB1 or COPG2 or COPG1 or COPB2

2592. (reversible)
   D-glucitol [extracellular] → D-glucitol [cytosol]
   Genes: ARCN1 or COPE or COPA or COPB1 or COPG2 or COPG1 or COPB2

2593. HMR_0446
   glycerol [cytosol] → glycerol [mitochondria]

2594. (reversible)
   glycerol [mitochondria] → glycerol [cytosol]

2595. HMR 0962
   5(S)-HPETE [cytosol] → 5(S)-HPETE [mitochondria]

2596. (reversible)
   5(S)-HPETE [mitochondria] → 5(S)-HPETE [cytosol]

2597. Transport of 5(S)-HPETE, Diffusion, EC 3.1.1.4
   5(S)-HPETE [cytosol] → 5(S)-HPETE [extracellular]

2598. Transport of 5(S)-HPETE, Diffusion (reversible), EC 3.1.1.4
   5(S)-HPETE [extracellular] → 5(S)-HPETE [cytosol]

2599. HMR_1187
   5-oxo-(6E)-12-epi-LTB4 [cytosol] → 5-oxo-(6E)-12-epi-LTB4 [mitochondria]

2600. (reversible)
   5-oxo-(6E)-12-epi-LTB4 [mitochondria] → 5-oxo-(6E)-12-epi-LTB4 [cytosol]

2601. HMR_1188
   5-oxo-(6E)-12-epi-LTB4 [cytosol] → 5-oxo-(6E)-12-epi-LTB4 [peroxisome]

2602. (reversible)
   5-oxo-(6E)-12-epi-LTB4 [peroxisome] → 5-oxo-(6E)-12-epi-LTB4 [cytosol]

2603. HMR 1243
   20-COOH-10,11-dihydro-LTB4 [cytosol] → 20-COOH-10,11-dihydro-LTB4 [mitochondria]

2604. (reversible)
   20-COOH-10,11-dihydro-LTB4 [mitochondria] → 20-COOH-10,11-dihydro-LTB4 [cytosol]

2605. HMR 1242
   20-COOH-10,11-dihydro-LTB4 [cytosol] → 20-COOH-10,11-dihydro-LTB4 [peroxisome]

2606. (reversible)
   20-COOH-10,11-dihydro-LTB4 [peroxisome] → 20-COOH-10,11-dihydro-LTB4 [cytosol]

2607. HMR_1925
   cholesterol-STAR [cytosol] → cholesterol-STAR [mitochondria]

2608. (reversible)
   cholesterol-STAR [mitochondria] → cholesterol-STAR [cytosol]

2609. HMR_3762
   2-methyl-3-oxopropanoate [cytosol] → 2-methyl-3-oxopropanoate [mitochondria]

2610. (reversible)
   2-methyl-3-oxopropanoate [mitochondria] → 2-methyl-3-oxopropanoate [cytosol]

2611. HMR_3818
   L-glutamate 5-semialdehyde [cytosol] → L-glutamate 5-semialdehyde [mitochondria]

2612. (reversible)
   L-glutamate 5-semialdehyde [mitochondria] → L-glutamate 5-semialdehyde [cytosol]

2613. HMR 4266
   nicotinamide D-ribonucleotide [cytosol] → nicotinamide D-ribonucleotide [mitochondria]

2614. (reversible)
   nicotinamide D-ribonucleotide [mitochondria] → nicotinamide D-ribonucleotide [cytosol]

2615. HMR_8789
   nicotinamide D-ribonucleotide [cytosol] → nicotinamide D-ribonucleotide [nucleus]

2616. (reversible)
   nicotinamide D-ribonucleotide [nucleus] → nicotinamide D-ribonucleotide [cytosol]

2617. HMR_4720
   pantetheine [cytosol] → pantetheine [mitochondria]

2618. (reversible)
   pantetheine [mitochondria] → pantetheine [cytosol]

2619. HMR_4729
   N-pantothenoylcysteine [cytosol] → N-pantothenoylcysteine [mitochondria]

2620. (reversible)
   N-pantothenoylcysteine [mitochondria] → N-pantothenoylcysteine [cytosol]

2621. HMR_4743
   5-aminolevulinate [cytosol] → 5-aminolevulinate [mitochondria]

2622. (reversible)
   5-aminolevulinate [mitochondria] → 5-aminolevulinate [cytosol]

2623. HMR 4756
   protoporphyrin [cytosol] → protoporphyrin [mitochondria]
   Genes: ABCB6

2624. (reversible)
   protoporphyrin [mitochondria] → protoporphyrin [cytosol]
   Genes: ABCB6

2625. Transport by ABCg2 into Extracellular Space, EC 3.6.3.44
   ATP [cytosol] + H2O [cytosol] + protoporphyrin [cytosol] → ADP [cytosol] + H+ [cytosol] + Pi [cytosol] + protoporphyrin [extracellular]
   Genes: ABCG2

2626. HMR_5046
   cholesterol [lysosome] → cholesterol [mitochondria]
   Genes: STARD3

2627. (reversible)
   cholesterol [mitochondria] → cholesterol [lysosome]
   Genes: STARD3

2628. (reversible)
   cholesterol [lysosome] → cholesterol [cytosol]
   Genes: HDLBP or NPC1

2629. HMR_1917
   cholesterol [cytosol] → cholesterol [lysosome]
   Genes: HDLBP or NPC1

2630. HMR 1916
   cholesterol [cytosol] → cholesterol [Golgi apparatus]
   Genes: HDLBP or NPC1

2631. HMR_8661
   ATP [cytosol] + cholesterol [Golgi apparatus] + H2O [cytosol] → ADP [cytosol] + cholesterol [cytosol] + Pi [cytosol]
   Genes: ABCA1

2632. Cholesterol Efflux (ATP Depedent)
   ATP [cytosol] + cholesterol [cytosol] + H2O [cytosol] → ADP [cytosol] + cholesterol [extracellular] + H+ [cytosol] + Pi [cytosol]
   Genes: ABCA1

2633. Cholesterol Efflux (ATP Depedent), Golgi Apparatus, EC 2.8.2.2
   ATP [cytosol] + cholesterol [Golgi apparatus] + H2O [cytosol] → ADP [cytosol] + cholesterol [cytosol] + H+ [cytosol] + Pi [cytosol]
   Genes: ABCA1

2634. (reversible)
   cholesterol [Golgi apparatus] → cholesterol [cytosol]
   Genes: HDLBP or NPC1

2635. HMR_5227
   apocytochrome-C [cytosol] → apocytochrome-C [mitochondria]

2636. (reversible)
   apocytochrome-C [mitochondria] → apocytochrome-C [cytosol]

2637. HMR_5348
   2-oxobutyrate [cytosol] + H+ [cytosol] → 2-oxobutyrate [mitochondria] + H+ [mitochondria]
   Genes: SLC16A3 or SLC16A1 or SLC16A4 or SLC16A5

2638. HMR_5349
   2-oxobutyrate [mitochondria] + H+ [inner mitochondria] → 2-oxobutyrate [cytosol] + H+ [mitochondria]
   Genes: SLC16A3 or SLC16A1 or SLC16A4 or SLC16A5

2639. HMR_6332
   ATP [mitochondria] + dADP [cytosol] → ATP [cytosol] + dADP [mitochondria]
   Genes: SLC25A19

2640. HMR_7804
   dADP [mitochondria] + dCDP [cytosol] → dADP [cytosol] + dCDP [mitochondria]
   Genes: SLC25A19

2641. HMR_6335
   ADP [mitochondria] + dADP [cytosol] → ADP [cytosol] + dADP [mitochondria]
   Genes: SLC25A19

2642. HMR_7806
   dADP [mitochondria] + dGDP [cytosol] → dADP [cytosol] + dGDP [mitochondria]
   Genes: SLC25A19

2643. HMR_7812
   dADP [cytosol] + dUDP [mitochondria] → dADP [mitochondria] + dUDP [cytosol]
   Genes: SLC25A19

2644. HMR_7831
   dADP [mitochondria] + dUTP [cytosol] → dADP [cytosol] + dUTP [mitochondria]
   Genes: SLC25A19

2645. HMR_7820
   dADP [cytosol] + dTDP [mitochondria] → dADP [mitochondria] + dTDP [cytosol]
   Genes: SLC25A19

2646. HMR_7838
   dADP [mitochondria] + dTTP [cytosol] → dADP [cytosol] + dTTP [mitochondria]
   Genes: SLC25A19

2647. (reversible)
   dADP [cytosol] + dCDP [mitochondria] → dADP [mitochondria] + dCDP [cytosol]
   Genes: SLC25A19

2648. HMR_7844
   dADP [mitochondria] + dCTP [cytosol] → dADP [cytosol] + dCTP [mitochondria]
   Genes: SLC25A19

2649. (reversible)
   dADP [cytosol] + dGDP [mitochondria] → dADP [mitochondria] + dGDP [cytosol]
   Genes: SLC25A19

2650. HMR_7847
   dADP [mitochondria] + dGTP [cytosol] → dADP [cytosol] + dGTP [mitochondria]
   Genes: SLC25A19

2651. HMR_7854
   dADP [mitochondria] + dATP [cytosol] → dADP [cytosol] + dATP [mitochondria]
   Genes: SLC25A19

2652. (reversible)
   dADP [mitochondria] + dUDP [cytosol] → dADP [cytosol] + dUDP [mitochondria]
   Genes: SLC25A19

2653. HMR_7808
   dTDP [cytosol] + dUDP [mitochondria] → dTDP [mitochondria] + dUDP [cytosol]
   Genes: SLC25A19

2654. HMR_7818
   dGDP [cytosol] + dTDP [mitochondria] → dGDP [mitochondria] + dTDP [cytosol]
   Genes: SLC25A19

2655. HMR_7829
   dGDP [mitochondria] + dUTP [cytosol] → dGDP [cytosol] + dUTP [mitochondria]
   Genes: SLC25A19

2656. HMR_6333
   ATP [mitochondria] + dGDP [cytosol] → ATP [cytosol] + dGDP [mitochondria]
   Genes: SLC25A19

2657. HMR_7837
   dGDP [mitochondria] + dTTP [cytosol] → dGDP [cytosol] + dTTP [mitochondria]
   Genes: SLC25A19

2658. HMR_6336
   ADP [mitochondria] + dGDP [cytosol] → ADP [cytosol] + dGDP [mitochondria]
   Genes: SLC25A19

2659. HMR_7843
   dCTP [cytosol] + dGDP [mitochondria] → dCTP [mitochondria] + dGDP [cytosol]
   Genes: SLC25A19

2660. HMR_7810
   dGDP [cytosol] + dUDP [mitochondria] → dGDP [mitochondria] + dUDP [cytosol]
   Genes: SLC25A19

2661. HMR_7851
   dGDP [mitochondria] + dGTP [cytosol] → dGDP [cytosol] + dGTP [mitochondria]
   Genes: SLC25A19

2662. HMR_7824
   dCDP [mitochondria] + dGDP [cytosol] → dCDP [cytosol] + dGDP [mitochondria]
   Genes: SLC25A19

2663. HMR_7814
   dCDP [cytosol] + dUDP [mitochondria] → dCDP [mitochondria] + dUDP [cytosol]
   Genes: SLC25A19

2664. HMR_7830
   dATP [cytosol] + dCDP [mitochondria] → dATP [mitochondria] + dCDP [cytosol]
   Genes: SLC25A19

2665. HMR_7822
   dCDP [cytosol] + dTDP [mitochondria] → dCDP [mitochondria] + dTDP [cytosol]
   Genes: SLC25A19

2666. HMR_7832
   dCDP [mitochondria] + dUTP [cytosol] → dCDP [cytosol] + dUTP [mitochondria]
   Genes: SLC25A19

2667. HMR_7825
   ADP [mitochondria] + dCDP [cytosol] → ADP [cytosol] + dCDP [mitochondria]
   Genes: SLC25A19

2668. HMR_7840
   dCDP [mitochondria] + dTTP [cytosol] → dCDP [cytosol] + dTTP [mitochondria]
   Genes: SLC25A19

2669. HMR_7826
   ATP [mitochondria] + dCDP [cytosol] → ATP [cytosol] + dCDP [mitochondria]
   Genes: SLC25A19

2670. HMR_7841
   dCDP [mitochondria] + dCTP [cytosol] → dCDP [cytosol] + dCTP [mitochondria]
   Genes: SLC25A19

2671. (reversible)
   dCDP [cytosol] + dGDP [mitochondria] → dCDP [mitochondria] + dGDP [cytosol]
   Genes: SLC25A19

2672. HMR_7852
   dCDP [mitochondria] + dGTP [cytosol] → dCDP [cytosol] + dGTP [mitochondria]
   Genes: SLC25A19

2673. (reversible)
   dCDP [mitochondria] + dUDP [cytosol] → dCDP [cytosol] + dUDP [mitochondria]
   Genes: SLC25A19

2674. HMR_7828
   dUDP [mitochondria] + dUTP [cytosol] → dUDP [cytosol] + dUTP [mitochondria]
   Genes: SLC25A19

2675. HMR_6334
   ATP [mitochondria] + dUDP [cytosol] → ATP [cytosol] + dUDP [mitochondria]
   Genes: SLC25A19

2676. HMR_7835
   dTTP [cytosol] + dUDP [mitochondria] → dTTP [mitochondria] + dUDP [cytosol]
   Genes: SLC25A19

2677. HMR_6337
   ADP [mitochondria] + dUDP [cytosol] → ADP [cytosol] + dUDP [mitochondria]
   Genes: SLC25A19

2678. HMR_7839
   dATP [cytosol] + dUDP [mitochondria] → dATP [mitochondria] + dUDP [cytosol]
   Genes: SLC25A19

2679. (reversible)
   dTDP [mitochondria] + dUDP [cytosol] → dTDP [cytosol] + dUDP [mitochondria]
   Genes: SLC25A19

2680. HMR_7815
   ATP [mitochondria] + dTDP [cytosol] → ATP [cytosol] + dTDP [mitochondria]
   Genes: SLC25A19

2681. HMR_7827
   dTDP [mitochondria] + dUTP [cytosol] → dTDP [cytosol] + dUTP [mitochondria]
   Genes: SLC25A19

2682. HMR_7816
   ADP [mitochondria] + dTDP [cytosol] → ADP [cytosol] + dTDP [mitochondria]
   Genes: SLC25A19

2683. HMR_7836
   dTDP [mitochondria] + dTTP [cytosol] → dTDP [cytosol] + dTTP [mitochondria]
   Genes: SLC25A19

2684. (reversible)
   dGDP [mitochondria] + dTDP [cytosol] → dGDP [cytosol] + dTDP [mitochondria]
   Genes: SLC25A19

2685. HMR_7848
   dATP [cytosol] + dTDP [mitochondria] → dATP [mitochondria] + dTDP [cytosol]
   Genes: SLC25A19

2686. (reversible)
   dADP [mitochondria] + dTDP [cytosol] → dADP [cytosol] + dTDP [mitochondria]
   Genes: SLC25A19

2687. HMR_7850
   dGTP [cytosol] + dTDP [mitochondria] → dGTP [mitochondria] + dTDP [cytosol]
   Genes: SLC25A19

2688. (reversible)
   dCDP [mitochondria] + dTDP [cytosol] → dCDP [cytosol] + dTDP [mitochondria]
   Genes: SLC25A19

2689. HMR_7842
   dCTP [cytosol] + dUDP [mitochondria] → dCTP [mitochondria] + dUDP [cytosol]
   Genes: SLC25A19

2690. (reversible)
   dGDP [mitochondria] + dUDP [cytosol] → dGDP [cytosol] + dUDP [mitochondria]
   Genes: SLC25A19

2691. HMR_7849
   dGTP [cytosol] + dUDP [mitochondria] → dGTP [mitochondria] + dUDP [cytosol]
   Genes: SLC25A19

2692. HMR_7853
   dATP [cytosol] + dGDP [mitochondria] → dATP [mitochondria] + dGDP [cytosol]
   Genes: SLC25A19

2693. HMR_6438
   3-carboxy-alpha-chromanol [cytosol] → 3-carboxy-alpha-chromanol [mitochondria]

2694. (reversible)
   3-carboxy-alpha-chromanol [mitochondria] → 3-carboxy-alpha-chromanol [cytosol]

2695. HMR_6902
   all-trans-decaprenyl-diphosphate [cytosol] → all-trans-decaprenyl-diphosphate [mitochondria]

2696. (reversible)
   all-trans-decaprenyl-diphosphate [mitochondria] → all-trans-decaprenyl-diphosphate [cytosol]

2697. HMR_7708
   glyoxalate [cytosol] → glyoxalate [mitochondria]

2698. (reversible)
   glyoxalate [mitochondria] → glyoxalate [cytosol]

2699. HMR_8356
   acetaldehyde [cytosol] → acetaldehyde [mitochondria]

2700. (reversible)
   acetaldehyde [mitochondria] → acetaldehyde [cytosol]

2701. HMR 8505
   lactaldehyde [cytosol] → lactaldehyde [mitochondria]

2702. (reversible)
   lactaldehyde [mitochondria] → lactaldehyde [cytosol]

2703. HMR 8510
   (R)-S-lactoylglutathione [cytosol] → (R)-S-lactoylglutathione [mitochondria]

2704. (reversible)
   (R)-S-lactoylglutathione [mitochondria] → (R)-S-lactoylglutathione [cytosol]

2705. HMR_8562
   indole-3-acetaldehyde [cytosol] → indole-3-acetaldehyde [mitochondria]

2706. (reversible)
   indole-3-acetaldehyde [mitochondria] → indole-3-acetaldehyde [cytosol]

2707. HMR 8776
   hydroxypyruvate [cytosol] → hydroxypyruvate [mitochondria]

2708. (reversible)
   hydroxypyruvate [mitochondria] → hydroxypyruvate [cytosol]

2709. HMR_8785
   imidazole-4-acetaldehyde [cytosol] → imidazole-4-acetaldehyde [mitochondria]

2710. (reversible)
   imidazole-4-acetaldehyde [mitochondria] → imidazole-4-acetaldehyde [cytosol]

2711. HMR 1104
   leukotriene B4 [cytosol] → leukotriene B4 [peroxisome]

2712. (reversible)
   leukotriene B4 [peroxisome] → leukotriene B4 [cytosol]

2713. HMR_8915
   leukotriene B4 [cytosol] → leukotriene B4 [endoplasmic reticulum]

2714. (reversible)
   leukotriene B4 [endoplasmic reticulum] → leukotriene B4 [cytosol]

2715. HMR_1443
   (R)-mevalonate [cytosol] → (R)-mevalonate [peroxisome]
   Genes: SLC16A1

2716. (reversible)
   (R)-mevalonate [peroxisome] → (R)-mevalonate [cytosol]
   Genes: SLC16A1

2717. HMR_2407
   (6Z,9Z,12Z,15Z,18Z)-tetracosapentaenoyl-CoA [cytosol] → (6Z,9Z,12Z,15Z,18Z)-tetracosapentaenoyl-CoA [peroxisome]
   Genes: ABCD1

2718. (reversible)
   (6Z,9Z,12Z,15Z,18Z)-tetracosapentaenoyl-CoA [peroxisome] → (6Z,9Z,12Z,15Z,18Z)-tetracosapentaenoyl-CoA [cytosol]
   Genes: ABCD1

2719. HMR_2509
   (6Z,9Z,12Z,15Z,18Z,21Z)-tetracosahexaenoyl-CoA [cytosol] → (6Z,9Z,12Z,15Z,18Z,21Z)-tetracosahexaenoyl-CoA [peroxisome]
   Genes: ABCD1

2720. (reversible)
   (6Z,9Z,12Z,15Z,18Z,21Z)-tetracosahexaenoyl-CoA [peroxisome] → (6Z,9Z,12Z,15Z,18Z,21Z)-tetracosahexaenoyl-CoA [cytosol]
   Genes: ABCD1

2721. HMR 3018
   tricosanoyl-CoA [cytosol] → tricosanoyl-CoA [peroxisome]
   Genes: ABCD1

2722. (reversible)
   tricosanoyl-CoA [peroxisome] → tricosanoyl-CoA [cytosol]
   Genes: ABCD1

2723. HMR 3021
   12,15,18,21-tetracosatetraenoyl-CoA [cytosol] → 12,15,18,21-tetracosatetraenoyl-CoA [peroxisome]
   Genes: ABCD1

2724. (reversible)
   12,15,18,21-tetracosatetraenoyl-CoA [peroxisome] → 12,15,18,21-tetracosatetraenoyl-CoA [cytosol]
   Genes: ABCD1

2725. HMR_3022
   hexacosanoyl-CoA [cytosol] → hexacosanoyl-CoA [peroxisome]
   Genes: ABCD1

2726. (reversible)
   hexacosanoyl-CoA [peroxisome] → hexacosanoyl-CoA [cytosol]
   Genes: ABCD1

2727. HMR_3024
   (9Z,12Z,15Z,18Z,21Z)-tetracosapentaenoyl-CoA [cytosol] → (9Z,12Z,15Z,18Z,21Z)-tetracosapentaenoyl-CoA [peroxisome]
   Genes: ABCD1

2728. (reversible)
   (9Z,12Z,15Z,18Z,21Z)-tetracosapentaenoyl-CoA [peroxisome] → (9Z,12Z,15Z,18Z,21Z)-tetracosapentaenoyl-CoA [cytosol]
   Genes: ABCD1

2729. HMR_3025
   (9Z,12Z,15Z,18Z)-tetracosatetraenoyl-CoA [cytosol] → (9Z,12Z,15Z,18Z)-tetracosatetraenoyl-CoA [peroxisome]
   Genes: ABCD1

2730. (reversible)
   (9Z,12Z,15Z,18Z)-tetracosatetraenoyl-CoA [peroxisome] → (9Z,12Z,15Z,18Z)-tetracosatetraenoyl-CoA [cytosol]
   Genes: ABCD1

2731. HMR_4393
   DHAP [cytosol] → DHAP [peroxisome]

2732. (reversible)
   DHAP [peroxisome] → DHAP [cytosol]

2733. HMR_6928
   spermine [cytosol] → spermine [peroxisome]

2734. (reversible)
   spermine [peroxisome] → spermine [cytosol]

2735. HMR_7590
   acylglycerone-phosphate [cytosol] → acylglycerone-phosphate [peroxisome]

2736. (reversible)
   acylglycerone-phosphate [peroxisome] → acylglycerone-phosphate [cytosol]

2737. HMR_7596
   alkyl-glycerone-3-phosphate [cytosol] → alkyl-glycerone-3-phosphate [peroxisome]

2738. (reversible)
   alkyl-glycerone-3-phosphate [peroxisome] → alkyl-glycerone-3-phosphate [cytosol]

2739. HMR_4274
   deamido-NAD [cytosol] → deamido-NAD [nucleus]

2740. (reversible)
   deamido-NAD [nucleus] → deamido-NAD [cytosol]

2741. HMR_4535
   CMP-N-acetylneuraminate [cytosol] → CMP-N-acetylneuraminate [nucleus]
   Genes: SLC35A1

2742. (reversible)
   CMP-N-acetylneuraminate [nucleus] → CMP-N-acetylneuraminate [cytosol]
   Genes: SLC35A1

2743. HMR_7693
   CMP [Golgi apparatus] + CMP-N-acetylneuraminate [cytosol] → CMP [cytosol] + CMP-N-acetylneuraminate [Golgi apparatus]
   Genes: SLC35A1

2744. (reversible)
   CMP [cytosol] + CMP-N-acetylneuraminate [Golgi apparatus] → CMP [Golgi apparatus] + CMP-N-acetylneuraminate [cytosol]
   Genes: SLC35A1

2745. HMR 6617
   thioredoxin [cytosol] → thioredoxin [nucleus]

2746. (reversible)
   thioredoxin [nucleus] → thioredoxin [cytosol]

2747. HMR_7653
   5-pp-inspP5 [cytosol] → 5-pp-inspP5 [nucleus]

2748. (reversible)
   5-pp-inspP5 [nucleus] → 5-pp-inspP5 [cytosol]

2749. HMR_7664
   biocytin [cytosol] → biocytin [nucleus]

2750. (reversible)
   biocytin [nucleus] → biocytin [cytosol]

2751. HMR_8024
   L-lysine [cytosol] → L-lysine [nucleus]

2752. (reversible)
   L-lysine [nucleus] → L-lysine [cytosol]

2753. HMR_8082
   cGMP [cytosol] → cGMP [nucleus]

2754. (reversible)
   cGMP [nucleus] → cGMP [cytosol]

2755. HMR 8084
   cGMP [cytosol] → cGMP [Golgi apparatus]

2756. (reversible)
   cGMP [Golgi apparatus] → cGMP [cytosol]

2757. CGMP Transport (ATP-Dependent)
   ATP [cytosol] + cGMP [cytosol] + H2O [cytosol] → ADP [cytosol] + cGMP [extracellular] + H+ [cytosol] + Pi [cytosol]
   Genes: ABCC5 or ABCC4

2758. HMR_8639
   DNA [cytosol] → DNA [nucleus]

2759. (reversible)
   DNA [nucleus] → DNA [cytosol]

2760. HMR_8828
   PI pool [cytosol] → PI pool [nucleus]

2761. (reversible)
   PI pool [nucleus] → PI pool [cytosol]

2762. HMR_8840
   1D-myo-inositol-1,3,4,6-tetrakisphosphate [cytosol] → 1D-myo-inositol-1,3,4,6-tetrakisphosphate [nucleus]

2763. (reversible)
   1D-myo-inositol-1,3,4,6-tetrakisphosphate [nucleus] → 1D-myo-inositol-1,3,4,6-tetrakisphosphate [cytosol]

2764. HMR_8844
   1D-myo-inositol-bisdiphosphate-tetrakisphosphate [cytosol] → 1D-myo-inositol-bisdiphosphate-tetrakisphosphate [nucleus]

2765. (reversible)
   1D-myo-inositol-bisdiphosphate-tetrakisphosphate [nucleus] → 1D-myo-inositol-bisdiphosphate-tetrakisphosphate [cytosol]

2766. HMR_8638
   se-adenosylselenomethionine [cytosol] → se-adenosylselenomethionine [nucleus]

2767. (reversible)
   se-adenosylselenomethionine [nucleus] → se-adenosylselenomethionine [cytosol]

2768. HMR 0831
   GM1 [cytosol] → GM1 [lysosome]

2769. (reversible)
   GM1 [lysosome] → GM1 [cytosol]

2770. HMR 0913
   psychosine [cytosol] → psychosine [lysosome]

2771. (reversible)
   psychosine [lysosome] → psychosine [cytosol]

2772. HMR_0929
   PAPS [cytosol] → PAPS [lysosome]

2773. (reversible)
   PAPS [lysosome] → PAPS [cytosol]

2774. HMR_7740
   PAPS [cytosol] → PAPS [Golgi apparatus]
   Genes: SLC35B2

2775. (reversible)
   PAPS [Golgi apparatus] → PAPS [cytosol]
   Genes: SLC35B2